A KEGG organism pathway
Organism: Paenibacillus mucilaginosus 3016 (Prokaryotes > Bacteria > Bacilli > Paenibacillus)
The steps and any description are KEGG's general ones. This genome's genes are matched to them by orthology.

Reactions:
5-Oxoproline => L-Glutamate. ATP + 5-Oxoproline + 2 H2O <=> ADP + Orthophosphate + L-Glutamate (R00251, EC 3.5.2.9). Catalysed by 5-oxoprolinase (ATP-hydrolysing) subunit A: PM3016_6474.
Glutathione => Glutathione disulfide. Hydrogen peroxide + 2 Glutathione <=> Glutathione disulfide + 2 H2O (R00274, EC 1.11.1.9). Catalysed by glutathione peroxidase: PM3016_3250, PM3016_6758.
Glutathione => Cys-Gly + L-Glutamate. Glutathione + H2O <=> Cys-Gly + L-Glutamate (R00494, EC 3.4.19.13). Catalysed by gamma-glutamyltranspeptidase / glutathione hydrolase: PM3016_3465.
Glutathione + L-Amino acid => (5-L-Glutamyl)-L-amino acid + Cys-Gly. Glutathione + L-Amino acid <=> Cys-Gly + (5-L-Glutamyl)-L-amino acid (R01262, EC 2.3.2.2). Catalysed by gamma-glutamyltranspeptidase / glutathione hydrolase: PM3016_3465.
R-S-Glutathione => R-S-Cysteinylglycine + L-Glutamate. R-S-Glutathione + H2O <=> R-S-Cysteinylglycine + L-Glutamate (R03916, EC 2.3.2.2). Catalysed by gamma-glutamyltranspeptidase / glutathione hydrolase: PM3016_3465.
NADP+ => NADPH. Isocitrate + NADP+ <=> 2-Oxoglutarate + CO2 + NADPH + H+ (R00267, EC 1.1.1.42). Catalysed by isocitrate dehydrogenase: PM3016_1601.
NADP+ => NADPH. 6-Phospho-D-gluconate + NADP+ <=> D-Ribulose 5-phosphate + CO2 + NADPH + H+ (R01528, EC 1.1.1.44). Catalysed by 6-phosphogluconate dehydrogenase: PM3016_5312, PM3016_714.
NADP+ => NADPH. beta-D-Glucose 6-phosphate + NADP+ <=> D-Glucono-1,5-lactone 6-phosphate + NADPH + H+ (R02736, EC 1.1.1.363, 1.1.1.49). Catalysed by glucose-6-phosphate 1-dehydrogenase: PM3016_965.
Putrescine => Spermidine. S-Adenosylmethioninamine + Putrescine <=> 5'-Methylthioadenosine + Spermidine (R01920, EC 2.5.1.16). Catalysed by spermidine synthase: PM3016_2555, PM3016_7191.
Cadaverine => Aminopropylcadaverine. S-Adenosylmethioninamine + Cadaverine <=> 5'-Methylthioadenosine + Aminopropylcadaverine (R08359, EC 2.5.1.16). Catalysed by spermidine synthase: PM3016_2555, PM3016_7191.

The pathway described above: Glutathione metabolism - Paenibacillus mucilaginosus 3016
KEGG pathway pmq00480
Class: Metabolism > Metabolism of other amino acids
